Fatty acid biosynthesis in an organism or community that the file does not name
Subsystem of Peptoniphilus_1 (cgj-tang/MAMBO_MCMC_run), a genome-scale metabolic model of an organism or community that the file does not name. It holds 24 reactions and 8 genes.
The model file names no subsystems; reactions are grouped by the subsystem or pathway that their identifiers have in BiGG, VMH, KEGG or MetaCyc, so a group may be only a fragment of its pathway.

1. (3R)-3-Hydroxybutanoyl-[acyl-carrier-protein] hydro-lyase (rxn05330_c0), EC 2.3.1.85, 2.3.1.86, 4.2.1.58
   D-3-Hydroxyhexanoyl-[acp] <-> H2O + (2E)-Hexenoyl-[acp]  (cytosol_0)
   Genes: kb|g.2614.peg.356

2. (3R)-3-Hydroxyoctanoyl-[acyl-carrier-protein]:NADP+ oxidoreductase (rxn05341_c0), EC 1.1.1.100, 2.3.1.85, 2.3.1.86
   NADP + (R)-3-Hydroxyoctanoyl-[acyl-carrier protein] <-> NADPH + H+ + 3-oxooctanoyl-acp  (cytosol_0)
   Genes: (kb|g.2614.peg.20) or (kb|g.2614.peg.507) or (kb|g.2614.peg.305) or (kb|g.2614.peg.902)

3. (3R)-3-Hydroxypalmitoyl-[acyl-carrier-protein] hydro-lyase (rxn05335_c0), EC 2.3.1.85, 2.3.1.86, 4.2.1.59
   HMA <-> H2O + (2E)-Tetradecenoyl-[acp]  (cytosol_0)
   Genes: kb|g.2614.peg.356

4. (3R)-3-Hydroxybutanoyl-[acyl-carrier-protein] hydro-lyase (rxn05334_c0), EC 2.3.1.85, 2.3.1.86, 4.2.1.58
   (R)-3-Hydroxyoctanoyl-[acyl-carrier protein] <-> H2O + (2E)-Octenoyl-[acp]  (cytosol_0)
   Genes: kb|g.2614.peg.356

5. (3R)-3-Hydroxytetradecanoyl-[acyl-carrier-protein]:NADP+ (rxn05342_c0), EC 1.1.1.100, 2.3.1.85, 2.3.1.86
   NADP + HMA <-> NADPH + H+ + 3-oxotetradecanoyl-acp  (cytosol_0)
   Genes: (kb|g.2614.peg.20) or (kb|g.2614.peg.507) or (kb|g.2614.peg.305) or (kb|g.2614.peg.902)

6. hexadecanoyl-ACP:[acyl-carrier-protein] transferase (rxn05458_c0)
   CoA + hexadecanoyl-acp <-> Palmitoyl-CoA + ACP  (cytosol_0)
   Genes: kb|g.2614.peg.579

7. malonyl-ACP:[acyl-carrier-protein] transferase (rxn05465_c0), EC 2.3.1.39, 2.3.1.85, 2.3.1.86
   Malonyl-CoA + ACP <-> CoA + Malonyl-acyl-carrierprotein-  (cytosol_0)
   Genes: kb|g.2614.peg.579

8. butyryl-[acyl-carrier protein]:malonyl-[acyl-carrier-protein] (rxn05346_c0), EC 2.3.1.179, 2.3.1.180, 2.3.1.41
   H+ + Butyryl-ACP + Malonyl-acyl-carrierprotein- -> CO2 + 3-Oxohexanoyl-[acp] + ACP  (cytosol_0)
   Genes: (kb|g.2614.peg.287) and (kb|g.2614.peg.913)

9. (3R)-3-Hydroxyhexanoyl-[acyl-carrier-protein]:NADP+ oxidoreductase (rxn05337_c0), EC 1.1.1.100, 2.3.1.85, 2.3.1.86
   NADP + D-3-Hydroxyhexanoyl-[acp] <-> NADPH + H+ + 3-Oxohexanoyl-[acp]  (cytosol_0)
   Genes: (kb|g.2614.peg.20) or (kb|g.2614.peg.507) or (kb|g.2614.peg.305) or (kb|g.2614.peg.902)

10. acetyl-CoA:[acyl-carrier-protein] S-acetyltransferase (rxn05349_c0), EC 2.3.1.179, 2.3.1.180, 2.3.1.38
   Acetyl-CoA + ACP <-> CoA + Acetyl-ACP  (cytosol_0)
   Genes: (kb|g.2614.peg.287) and (kb|g.2614.peg.913)

11. Acyl-[acyl-carrier-protein]:malonyl-[acyl-carrier-protein] (rxn05347_c0), EC 2.3.1.179, 2.3.1.180, 2.3.1.41
   H+ + Malonyl-acyl-carrierprotein- + Acetyl-ACP -> CO2 + Acetoacetyl-ACP + ACP  (cytosol_0)
   Genes: (kb|g.2614.peg.287) and (kb|g.2614.peg.913)

12. (3R)-3-Hydroxybutanoyl-[acyl-carrier protein]:NADP+ oxidoreductase (rxn05339_c0), EC 1.1.1.100, 2.3.1.85, 2.3.1.86
   NADP + (R)-3-Hydroxybutanoyl-[acyl-carrier protein] <-> NADPH + H+ + Acetoacetyl-ACP  (cytosol_0)
   Genes: (kb|g.2614.peg.20) or (kb|g.2614.peg.507) or (kb|g.2614.peg.305) or (kb|g.2614.peg.902)

13. hexanoyl-[acyl-carrier protein]:malonyl-[acyl-carrier-protein] (rxn05350_c0), EC 2.3.1.179, 2.3.1.180, 2.3.1.41
   H+ + Hexanoyl-ACP + Malonyl-acyl-carrierprotein- -> CO2 + 3-oxooctanoyl-acp + ACP  (cytosol_0)
   Genes: (kb|g.2614.peg.287) and (kb|g.2614.peg.913)

14. dodecanoyl-[acyl-carrier-protein]:malonyl-[acyl-carrier-protein] (rxn05345_c0), EC 2.3.1.179, 2.3.1.180, 2.3.1.41
   H+ + Dodecanoyl-ACP + Malonyl-acyl-carrierprotein- -> CO2 + 3-oxotetradecanoyl-acp + ACP  (cytosol_0)
   Genes: (kb|g.2614.peg.287) and (kb|g.2614.peg.913)

15. Decanoyl-[acyl-carrier protein]:malonyl-[acyl-carrier-protein] (rxn05348_c0), EC 2.3.1.179, 2.3.1.180, 2.3.1.41
   H+ + Decanoyl-ACP + Malonyl-acyl-carrierprotein- -> CO2 + 3-oxododecanoyl-acp + ACP  (cytosol_0)
   Genes: (kb|g.2614.peg.287) and (kb|g.2614.peg.913)

16. (3R)-3-Hydroxydodecanoyl-[acyl-carrier-protein]:NADP+ oxidoreductase (rxn05340_c0), EC 1.1.1.100, 2.3.1.85, 2.3.1.86
   NADP + D-3-Hydroxydodecanoyl-[acp] <-> NADPH + H+ + 3-oxododecanoyl-acp  (cytosol_0)
   Genes: (kb|g.2614.peg.20) or (kb|g.2614.peg.507) or (kb|g.2614.peg.305) or (kb|g.2614.peg.902)

17. Tetradecanoyl-[acyl-carrier protein]:malonyl-[acyl-carrier-protein] (rxn05344_c0), EC 2.3.1.179, 2.3.1.180, 2.3.1.41
   H+ + Myristoyl-ACP + Malonyl-acyl-carrierprotein- -> CO2 + 3-oxohexadecanoyl-acp + ACP  (cytosol_0)
   Genes: (kb|g.2614.peg.287) and (kb|g.2614.peg.913)

18. (3R)-3-Hydroxypalmitoyl-[acyl-carrier-protein]:NADP+ oxidoreductase (rxn05336_c0), EC 1.1.1.100, 2.3.1.85, 2.3.1.86
   NADP + R-3-hydroxypalmitoyl-acyl-carrierprotein- <-> NADPH + H+ + 3-oxohexadecanoyl-acp  (cytosol_0)
   Genes: (kb|g.2614.peg.20) or (kb|g.2614.peg.507) or (kb|g.2614.peg.305) or (kb|g.2614.peg.902)

19. Octanoyl-[acyl-carrier protein]:malonyl-[acyl-carrier-protein] (rxn05343_c0), EC 2.3.1.179, 2.3.1.180, 2.3.1.41
   H+ + Octanoyl-ACP + Malonyl-acyl-carrierprotein- -> CO2 + 3-oxodecanoyl-acp + ACP  (cytosol_0)
   Genes: (kb|g.2614.peg.287) and (kb|g.2614.peg.913)

20. (3R)-3-Hydroxydecanoyl-[acyl-carrier-protein]:NADP+ oxidoreductase (rxn05338_c0), EC 1.1.1.100, 2.3.1.85, 2.3.1.86
   NADP + (R)-3-Hydroxydecanoyl-[acyl-carrier protein] <-> NADPH + H+ + 3-oxodecanoyl-acp  (cytosol_0)
   Genes: (kb|g.2614.peg.20) or (kb|g.2614.peg.507) or (kb|g.2614.peg.305) or (kb|g.2614.peg.902)

21. (3R)-3-Hydroxybutanoyl-[acyl-carrier-protein] hydro-lyase (rxn05329_c0), EC 4.2.1.58
   (R)-3-Hydroxybutanoyl-[acyl-carrier protein] <-> H2O + But-2-enoyl-[acyl-carrier protein]  (cytosol_0)
   Genes: kb|g.2614.peg.356

22. (3R)-3-Hydroxybutanoyl-[acyl-carrier-protein] hydro-lyase (rxn05333_c0), EC 2.3.1.85, 2.3.1.86, 4.2.1.58
   (R)-3-Hydroxydecanoyl-[acyl-carrier protein] <-> H2O + (2E)-Decenoyl-[acp]  (cytosol_0)
   Genes: kb|g.2614.peg.356

23. (3R)-3-Hydroxypalmitoyl-[acyl-carrier-protein] hydro-lyase (rxn05332_c0), EC 2.3.1.85, 2.3.1.86, 4.2.1.61
   R-3-hydroxypalmitoyl-acyl-carrierprotein- <-> H2O + (2E)-Hexadecenoyl-[acp]  (cytosol_0)
   Genes: kb|g.2614.peg.356

24. (3R)-3-Hydroxybutanoyl-[acyl-carrier-protein] hydro-lyase (rxn05331_c0), EC 2.3.1.85, 2.3.1.86, 4.2.1.58
   D-3-Hydroxydodecanoyl-[acp] <-> H2O + (2E)-Dodecenoyl-[acp]  (cytosol_0)
   Genes: kb|g.2614.peg.356

Genes: kb|g.2614.peg.356, kb|g.2614.peg.20, kb|g.2614.peg.507, kb|g.2614.peg.305, kb|g.2614.peg.902, kb|g.2614.peg.287, kb|g.2614.peg.913, kb|g.2614.peg.579